output_orthofinder_from_CFT073 (PaulineGHG/aucomana): ethylene biosynthesis V (engineered)
Organism: an organism or community that the file does not name
7 reactions and 10 genes.

1. Enolase
   2-phospho-D-glycerate ⇌ H2O + phosphoenolpyruvate  (cytosol)
   Genes: UTI89_C3148

2. Phosphoenolpyruvate carboxylase
   phosphoenolpyruvate + hydrogencarbonate → phosphate + oxaloacetate  (cytosol)
   Genes: UTI89_C4547

3. Citrate synthase
   acetyl-CoA + H2O + oxaloacetate → citrate + CoA + H+  (cytosol)
   Genes: (UTI89_C0715) or (UTI89_C0716)

4. Aconitate hydratase 2
   citrate ⇌ cis-aconitate + H2O  (cytosol)
   Genes: (UTI89_C1547) or (UTI89_C0131)

5. cis-aconitate hydratase
   cis-aconitate + H2O ⇌ D-threo-isocitrate  (cytosol)
   Genes: (UTI89_C1547) or (UTI89_C0131)

6. Isocitrate dehydrogenase (NADP)
   D-threo-isocitrate + NADP+ ⇌ 2-oxoglutarate + CO2 + NADPH  (cytosol)
   Genes: UTI89_C1266

7. Probable phosphoglycerate mutase 2
   2-phospho-D-glycerate ⇌ 3-phospho-D-glycerate  (cytosol)
   Genes: (UTI89_C4157) or (UTI89_C5168) or (UTI89_C0752)